One subsystem of iPiccel952 (pnnl/p_celeri_GEM), a genome-scale metabolic model of an organism or community that the file does not name: 12 reactions.

1. spectral decomposition of solar light measured from Earth's surface
   photon (380 to 750 nm, visible spectrum) [extracellular space] → 4.26984e-05 photon (281 to 306 nm, UVB) [cytosol] + 0.0882531 photon (406 to 454 nm, indigo/blue) [thylakoid lumen] + 0.187391 photon (378 to 482 nm, violet/blue) [thylakoid lumen] + 0.114958 photon (417 to 472 nm, indigo/blue) [chloroplast] + 0.19581 Photon (451 to 526 nm, blue/green) [chloroplast] + 0.185664 photon (608 to 666 nm, orange/red) [chloroplast] + 0.0836165 photon (659 to 684 nm, red) [thylakoid lumen] + 0.0944049 photon (662 to 691 nm, red) [thylakoid lumen]
   MetaNetX MNXR143320

2. spectral decomposition of solar light measured from outer space
   photon (380 to 750 nm, visible spectrum) [extracellular space] → 0.00912663 photon (281 to 306 nm, UVB) [cytosol] + 0.107054 photon (406 to 454 nm, indigo/blue) [thylakoid lumen] + 0.224062 photon (378 to 482 nm, violet/blue) [thylakoid lumen] + 0.133592 photon (417 to 472 nm, indigo/blue) [chloroplast] + 0.20968 Photon (451 to 526 nm, blue/green) [chloroplast] + 0.171752 photon (608 to 666 nm, orange/red) [chloroplast] + 0.0728979 photon (659 to 684 nm, red) [thylakoid lumen] + 0.0843155 photon (662 to 691 nm, red) [thylakoid lumen]
   MetaNetX MNXR143319

3. spectral decomposition of 60W incandescent light bulb
   photon (380 to 750 nm, visible spectrum) [extracellular space] → 1.65225e-05 photon (281 to 306 nm, UVB) [cytosol] + 0.00999388 photon (406 to 454 nm, indigo/blue) [thylakoid lumen] + 0.0246023 photon (378 to 482 nm, violet/blue) [thylakoid lumen] + 0.0162762 photon (417 to 472 nm, indigo/blue) [chloroplast] + 0.053691 Photon (451 to 526 nm, blue/green) [chloroplast] + 0.229913 photon (608 to 666 nm, orange/red) [chloroplast] + 0.127541 photon (659 to 684 nm, red) [thylakoid lumen] + 0.152917 photon (662 to 691 nm, red) [thylakoid lumen]
   MetaNetX MNXR143315

4. spectral decomposition of 18W warm white fluorescent light bulb
   photon (380 to 750 nm, visible spectrum) [extracellular space] → 0.0226083 photon (281 to 306 nm, UVB) [cytosol] + 0.152956 photon (406 to 454 nm, indigo/blue) [thylakoid lumen] + 0.231224 photon (378 to 482 nm, violet/blue) [thylakoid lumen] + 0.152106 photon (417 to 472 nm, indigo/blue) [chloroplast] + 0.11038 Photon (451 to 526 nm, blue/green) [chloroplast] + 0.159332 photon (608 to 666 nm, orange/red) [chloroplast] + 0.0351273 photon (659 to 684 nm, red) [thylakoid lumen] + 0.037872 photon (662 to 691 nm, red) [thylakoid lumen]
   MetaNetX MNXR143312

5. spectral decomposition of 215W cool white fluorescent light bulb
   photon (380 to 750 nm, visible spectrum) [extracellular space] → 9.86916e-05 photon (281 to 306 nm, UVB) [cytosol] + 0.0979155 photon (406 to 454 nm, indigo/blue) [thylakoid lumen] + 0.15074 photon (378 to 482 nm, violet/blue) [thylakoid lumen] + 0.107797 photon (417 to 472 nm, indigo/blue) [chloroplast] + 0.11138 Photon (451 to 526 nm, blue/green) [chloroplast] + 0.194659 photon (608 to 666 nm, orange/red) [chloroplast] + 0.0307226 photon (659 to 684 nm, red) [thylakoid lumen] + 0.0313578 photon (662 to 691 nm, red) [thylakoid lumen]
   MetaNetX MNXR143311

6. spectral decomposition of metal halide lamp
   photon (380 to 750 nm, visible spectrum) [extracellular space] → 0.12093 photon (406 to 454 nm, indigo/blue) [thylakoid lumen] + 0.191655 photon (378 to 482 nm, violet/blue) [thylakoid lumen] + 0.134004 photon (417 to 472 nm, indigo/blue) [chloroplast] + 0.119084 Photon (451 to 526 nm, blue/green) [chloroplast] + 0.119049 photon (608 to 666 nm, orange/red) [chloroplast] + 0.0401929 photon (659 to 684 nm, red) [thylakoid lumen] + 0.0452113 photon (662 to 691 nm, red) [thylakoid lumen]
   MetaNetX MNXR143316

7. spectral decomposition of high pressure sodium lamp
   photon (380 to 750 nm, visible spectrum) [extracellular space] → 0.0151965 photon (406 to 454 nm, indigo/blue) [thylakoid lumen] + 0.0328055 photon (378 to 482 nm, violet/blue) [thylakoid lumen] + 0.02772 photon (417 to 472 nm, indigo/blue) [chloroplast] + 0.058194 Photon (451 to 526 nm, blue/green) [chloroplast] + 0.242893 photon (608 to 666 nm, orange/red) [chloroplast] + 0.0514568 photon (659 to 684 nm, red) [thylakoid lumen] + 0.0536969 photon (662 to 691 nm, red) [thylakoid lumen]
   MetaNetX MNXR143314

8. spectral decomposition of growth room
   photon (380 to 750 nm, visible spectrum) [extracellular space] → 4.11266e-05 photon (281 to 306 nm, UVB) [cytosol] + 0.0754123 photon (406 to 454 nm, indigo/blue) [thylakoid lumen] + 0.117406 photon (378 to 482 nm, violet/blue) [thylakoid lumen] + 0.0830332 photon (417 to 472 nm, indigo/blue) [chloroplast] + 0.094128 Photon (451 to 526 nm, blue/green) [chloroplast] + 0.20333 photon (608 to 666 nm, orange/red) [chloroplast] + 0.0570026 photon (659 to 684 nm, red) [thylakoid lumen] + 0.0643077 photon (662 to 691 nm, red) [thylakoid lumen]
   MetaNetX MNXR143313

9. spectral decomposition of white LED
   photon (380 to 750 nm, visible spectrum) [extracellular space] → 0.000222204 photon (281 to 306 nm, UVB) [cytosol] + 0.00711767 photon (406 to 454 nm, indigo/blue) [thylakoid lumen] + 0.0459156 photon (378 to 482 nm, violet/blue) [thylakoid lumen] + 0.0273521 photon (417 to 472 nm, indigo/blue) [chloroplast] + 0.15185 Photon (451 to 526 nm, blue/green) [chloroplast] + 0.256809 photon (608 to 666 nm, orange/red) [chloroplast] + 0.0703213 photon (659 to 684 nm, red) [thylakoid lumen] + 0.0753153 photon (662 to 691 nm, red) [thylakoid lumen]
   MetaNetX MNXR143321

10. spectral decomposition of red LED array (653nm)
   photon (380 to 750 nm, visible spectrum) [extracellular space] → 0.870291 photon (608 to 666 nm, orange/red) [chloroplast] + 0.274325 photon (659 to 684 nm, red) [thylakoid lumen] + 0.195494 photon (662 to 691 nm, red) [thylakoid lumen]
   MetaNetX MNXR143318

11. spectral decomposition of red LED (674nm)
   photon (380 to 750 nm, visible spectrum) [extracellular space] → 0.265728 photon (608 to 666 nm, orange/red) [chloroplast] + 0.660147 photon (659 to 684 nm, red) [thylakoid lumen] + 0.725321 photon (662 to 691 nm, red) [thylakoid lumen]
   MetaNetX MNXR143317

12. spectral decomposition of an optimized LED for growth
   photon (380 to 750 nm, visible spectrum) [extracellular space] → 0.220794 photon (608 to 666 nm, orange/red) [chloroplast] + 0.638343 photon (659 to 684 nm, red) [thylakoid lumen] + 0.733622 photon (662 to 691 nm, red) [thylakoid lumen]
   MetaNetX MNXR143310

Subsystem: Spectral decomposition